CDP-diacylglycerol biosynthesis I in an organism or community that the file does not name
Subsystem of output_orthofinder_from_ec042 (PaulineGHG/aucomana), a genome-scale metabolic model of an organism or community that the file does not name. It holds 4 reactions and 4 genes.

1. glycerol-3-phosphate dehydrogenase
   glycerone phosphate + NAD(P)H + H+ -> sn-glycerol 3-phosphate + NAD(P)+  (cytosol)
   Genes: ECIAI1_3781

2. glycerol-3-phosphate acyltransferase
   an acyl-CoA + sn-glycerol 3-phosphate -> a 1-acyl-sn-glycerol 3-phosphate + CoA  (cytosol)
   Genes: ECIAI1_4271

3. 1-acyl-glycerol-3-phosphate acyltransferase
   an acyl-CoA + a 1-acyl-sn-glycerol 3-phosphate -> a 1,2-diacyl-sn-glycerol 3-phosphate + CoA  (cytosol)
   Genes: ECIAI1_3166

4. phosphatidate cytidylyltransferase
   H+ + CTP + a 1,2-diacyl-sn-glycerol 3-phosphate -> a CDP-diacylglycerol + diphosphate  (cytosol)
   Genes: ECIAI1_0174

Genes: ECIAI1_0174, ECIAI1_3781, ECIAI1_4271, ECIAI1_3166